One subsystem of Mergem of draft translated to metanetx (mergem v1.1.0) (natJimenez/eukaryo_methods), a genome-scale metabolic model of an organism or community that the file does not name: 3 reactions and 2 genes.
The model file names no subsystems; reactions are grouped by the subsystem or pathway that their identifiers have in BiGG, VMH, KEGG or MetaCyc, so a group may be only a fragment of its pathway.

reaction | equation | compartment | EC | gene rule | PMID
4-trimethylaminobutyraldehyde dehydrogenase | H2O + 4-trimethylammoniobutanal + NAD+ → γ-butyrobetaine + NADH + 2 H+ | cytosol | - | gp_EGV__NINE____TWO____NINE____TWO____THREE______FOUR____SIX______ONE__ | -
γ-butyrobetaine dioxygenase | γ-butyrobetaine + 2-oxoglutarate + oxygen → L-carnitine + succinate + CO2 | cytosol | - | gp_EGV__NINE____TWO____ONE____ONE____TWO______FOUR____SIX______ONE__ | -
trimethyllysine dioxygenase | N6,N6,N6-trimethyl-L-lysine + 2-oxoglutarate + oxygen → 3-hydroxy-N6,N6,N6-trimethyl-L-lysine + succinate + CO2 | cytosol | - | gp_EGV__NINE____TWO____ONE____ONE____TWO______FOUR____SIX______ONE__ | -

Genes: gp_EGV__NINE____TWO____ONE____ONE____TWO______FOUR____SIX______ONE__, gp_EGV__NINE____TWO____NINE____TWO____THREE______FOUR____SIX______ONE__

Subsystem: L-carnitine biosynthesis